One subsystem of Enterobacter_cloacae (RamanLab/Metabolic-Modelling-of-the-ISS-Microbiome), a genome-scale metabolic model of Enterobacter cloacae: 5 reactions and 5 genes.
The model file names no subsystems; reactions are grouped by the subsystem or pathway that their identifiers have in BiGG, VMH, KEGG or MetaCyc, so a group may be only a fragment of its pathway.

1. Maltose alpha-D-glucosylmutase, EC 5.4.99.16
   Maltose <-> TRHL  (cytosol)
   Genes: B1H42_00560

2. alpha,alpha-Trehalose glucohydrolase, EC 3.2.1.28
   H2O + TRHL <-> 2 D-Glucose  (cytosol)
   Genes: B1H42_02840

3. cellobiose glucohydrolase, EC 3.2.1.21
   H2O + CELB -> 2 beta-D-Glucose  (cytosol)
   Genes: B1H42_04840

4. Trehalose-6-phosphate phosphohydrolase, EC 3.1.3.12
   H2O + Trehalose 6-phosphate -> Phosphate + TRHL  (cytosol)
   Genes: B1H42_03440

5. beta-D-Glucose 1-phosphate 1,6-phosphomutase, EC 5.4.2.6
   beta-D-Glucose 1-phosphate <-> beta-D-Glucose 6-phosphate  (cytosol)
   Genes: B1H42_01955

Genes: B1H42_00560, B1H42_04840, B1H42_03440, B1H42_01955, B1H42_02840

Subsystem: Starch and sucrose metabolism